One subsystem of Gut microbiome atlas model msp_0308, a genome-scale metabolic model of [Clostridium] saccharolyticum 2 (metagenomic species pangenome msp_0308): 5 reactions.
The model file names no subsystems; reactions are grouped by the subsystem or pathway that their identifiers have in BiGG, VMH, KEGG or MetaCyc, so a group may be only a fragment of its pathway.

1. 3'-Phospho-5'-adenylyl sulfate 3'(2')-phosphohydrolase, EC 3.1.3.7
   H2O + 3-phosphoadenylylsulfate -> Phosphate + H+ + APS  (cytosol)

2. Sulfur:oxygen oxidoreductase, EC 1.13.11.18
   H2O + O2 + S -> H+ + Sulfite  (cytosol)

3. Sulfite:oxygen oxidoreductase, EC 1.8.3.1
   H2O + O2 + Sulfite -> H2O2 + Sulfate + H+  (cytosol)

4. thiosulfate:cyanide sulfurtranserase, EC 2.8.1.1
   Sulfite + Thiocyanate -> HCN + H2S2O3  (cytosol)

5. adenosine 3',5'-bisphosphate,sulfite:oxidized-thioredoxin oxidoreductase, EC 1.8.4.8
   3-phosphoadenylylsulfate + trdrd -> Adenosine 3-5-bisphosphate + Sulfite + trdox  (cytosol)

Subsystem: Sulfur metabolism